# Cardiolipin Biosynthesis CL(i-12:0/i-12:0/i-13:0/i-21:0) (SMP0051203, PW052111)

Organism: Homo sapiens
Category: Disease

## Summary
Cardiolipin (CL) is an important component of the inner mitochondrial membrane where it constitutes about 20% of the total lipid composition. It is essential for the optimal function of numerous enzymes that are involved in mitochondrial energy metabolism. (Wikipedia) Cardiolipin biosynthesis occurs mainly in the mitochondria, but there also exists an alternative synthesis route for CDP-diacylglycerol that takes place in the endoplasmic reticulum. This second route may supplement this pathway. All membrane-localized enzymes are coloured dark green in the image. First, dihydroxyacetone phosphate (or glycerone phosphate) from glycolysis is used by the cytosolic enzyme glycerol-3-phosphate dehydrogenase [NAD(+)] to synthesize sn-glycerol 3-phosphate. Second, the mitochondrial outer membrane enzyme glycerol-3-phosphate acyltransferase esterifies an acyl-group to the sn-1 position of sn-glycerol 3-phosphate to form 1-acyl-sn-glycerol 3-phosphate (lysophosphatidic acid or LPA). Third, the enzyme 1-acyl-sn-glycerol-3-phosphate acyltransferase converts LPA into phosphatidic acid (PA or 1,2-diacyl-sn-glycerol 3-phosphate) by esterifying an acyl-group to the sn-2 position of the glycerol backbone. PA is then transferred to the inner mitochondrial membrane to continue cardiolipin synthesis. Fourth, magnesium-dependent phosphatidate cytidylyltransferase catalyzes the conversion of PA into CDP-diacylglycerol. Fifth, CDP-diacylglycerol--glycerol-3-phosphate 3-phosphatidyltransferase synthesizes phosphatidylglycerophosphate (PGP). Sixth, phosphatidylglycerophosphatase and protein-tyrosine phosphatase dephosphorylates PGP to form phosphatidylglycerol (PG). Last, cardiolipin synthase catalyzes the synthesis of cardiolipin by transferring a phosphatidyl group from a second CDP-diacylglycerol to PG. It requires a divalent metal cation cofactor. Newly synthesized cardiolipins undergo remodeling, a process carried out by the enzyme tafazzin. A mutated tafazzin gene disrupts this post-synthetic remodeling and causes Barth syndrome (BTHS), an X-linked human disease (PMID: 16973164). BTHS patients seem to lack acyl specificity and consequently, many potential cardiolipin species can exist (PMID: 16226238).

## Steps
1. NADH + Dihydroxyacetone phosphate + Hydrogen Ion => NAD + Glycerol 3-phosphate; catalyst: Glycerol-3-phosphate dehydrogenase [NAD(+)], cytoplasmic (GPD1)
2. Isododecanoyl-CoA + Glycerol 3-phosphate => Coenzyme A + LPA(i-12:0/0:0); catalyst: Glycerol-3-phosphate acyltransferase 1, mitochondrial (GPAM)
3. LPA(i-12:0/0:0) + Isododecanoyl-CoA => Coenzyme A + PA(i-12:0/i-12:0); catalyst: 1-acyl-sn-glycerol-3-phosphate acyltransferase epsilon (AGPAT5)
4. PA(i-12:0/i-12:0) + Cytidine triphosphate => Pyrophosphate + CDP-DG(i-12:0/i-12:0); catalyst: Phosphatidate cytidylyltransferase 2 (CDS2); EC 2.7.7.41
5. CDP-DG(i-12:0/i-12:0) + Glycerol 3-phosphate => Cytidine monophosphate + PGP(i-12:0/i-12:0); catalyst: CDP-diacylglycerol--glycerol-3-phosphate 3-phosphatidyltransferase, mitochondrial (PGS1); EC 2.7.8.5
6. Water + PGP(i-12:0/i-12:0) => PG(i-12:0/i-12:0) + Phosphate; catalyst: Phosphatidylglycerophosphatase and protein-tyrosine phosphatase 1 (PTPMT1)
7. PG(i-12:0/i-12:0) + CDP-DG(i-13:0/i-21:0) => Cytidine monophosphate + CL(i-12:0/i-12:0/i-13:0/i-21:0); catalyst: Cardiolipin synthase (CRLS1)

## Linked pathways
Glycolysis via Dihydroxyacetone phosphate

## Proteins
Phosphatidate cytidylyltransferase 2 (CDS2, O95674); Cardiolipin synthase (CRLS1, Q9UJA2); CDP-diacylglycerol--glycerol-3-phosphate 3-phosphatidyltransferase, mitochondrial (PGS1, Q32NB8); Glycerol-3-phosphate acyltransferase 1, mitochondrial (GPAM, Q9HCL2); Glycerol-3-phosphate dehydrogenase [NAD(+)], cytoplasmic (GPD1, P21695); Phosphatidylglycerophosphatase and protein-tyrosine phosphatase 1 (PTPMT1, Q8WUK0); 1-acyl-sn-glycerol-3-phosphate acyltransferase epsilon (AGPAT5, Q9NUQ2)

## Metabolites
CDP-DG(i-12:0/i-12:0); CDP-DG(i-13:0/i-21:0); CL(i-12:0/i-12:0/i-13:0/i-21:0); Coenzyme A; Cytidine monophosphate; Cytidine triphosphate; Dihydroxyacetone phosphate; Glycerol 3-phosphate; Hydrogen Ion; Isododecanoyl-CoA; LPA(i-12:0/0:0); NAD; NADH; PA(i-12:0/i-12:0); PG(i-12:0/i-12:0); PGP(i-12:0/i-12:0); Phosphate; Pyrophosphate; Water

## References
PMID 16678169, PMID 21173190, PMID 22409430, PMID 18238778, PMID 16460752, PMID 24549054, PMID 7772607, PMID 14702039, PMID 17974005